One subsystem of MGYG000313469.gff (ParkinsonLab/ChickenGIT_modeling), a genome-scale metabolic model of an organism or community that the file does not name: 9 reactions and 8 genes.

- H2O + 2 ATP + L-Glutamine + H2CO3 -> 2 ADP + Phosphate + 2 H+ + Carbamoylphosphate + L-Glutamate in the cytosol. hydrogen-carbonate:L-glutamine amido-ligase (ADP-forming, carbamate-phosphorylating) (EC 6.3.5.5, 2.7.2.9), encoded by MGYG000313469_9_14168_15214 and MGYG000313469_9_15228_18413.
- Acetyl-CoA + L-Glutamate -> H+ + CoA + N-Acetyl-L-glutamate in the cytosol. Acetyl-CoA:L-glutamate N-acetyltransferase (EC 2.3.1.1), encoded by MGYG000313469_9_9683_10900.
- ATP + N-Acetyl-L-glutamate <-> ADP + n-acetylglutamyl-phosphate in the cytosol. ATP:N-acetyl-L-glutamate 5-phosphotransferase (EC 2.7.2.8), encoded by MGYG000313469_9_11012_11833.
- Phosphate + NADP + 2-Acetamido-5-oxopentanoate <-> H+ + NADPH + n-acetylglutamyl-phosphate in the cytosol. N-acetyl-L-glutamate-5-semialdehyde:NADP+ 5-oxidoreductase (phosphrylating) (EC 1.2.1.38), encoded by MGYG000313469_9_8713_9618.
- L-Glutamate + N-Acetylornithine -> N-Acetyl-L-glutamate + Ornithine in the cytosol. N2-Acetyl-L-ornithine:L-glutamate N-acetyltransferase (EC 2.3.1.35), encoded by MGYG000313469_9_9683_10900.
- Carbamoylphosphate + Ornithine -> Phosphate + H+ + Citrulline in the cytosol. Carbamoyl-phosphate:L-ornithine carbamoyltransferase (EC 2.1.3.3), encoded by MGYG000313469_9_13087_13989.
- ATP + L-Aspartate + Citrulline -> 2 H+ + AMP + PPi + L-Argininosuccinate in the cytosol. L-Citrulline:L-aspartate ligase (AMP-forming) (EC 6.3.4.5), encoded by MGYG000313469_9_7415_8599.
- L-Argininosuccinate <-> Fumarate + L-Arginine in the cytosol. 2-(Nomega-L-arginino)succinate arginine-lyase (fumarate-forming) (EC 4.3.2.1), encoded by MGYG000313469_73_1370_3.
- 2 ATP + NH3 + H2CO3 -> 2 ADP + Phosphate + 2 H+ + Carbamoylphosphate in the cytosol. rxn07456 (EC 6.3.5.5, 2.7.2.9), encoded by MGYG000313469_9_14168_15214 and MGYG000313469_9_15228_18413.

Genes: MGYG000313469_9_9683_10900, MGYG000313469_9_14168_15214, MGYG000313469_9_15228_18413, MGYG000313469_73_1370_3, MGYG000313469_9_13087_13989, MGYG000313469_9_7415_8599, MGYG000313469_9_11012_11833, MGYG000313469_9_8713_9618

Subsystem: L-arginine biosynthesis II (acetyl cycle)